# Nucleotide metabolism - Acromyrmex echinatior (Panamanian leafcutter ant)
KEGG pathway aec01232
Organism: Acromyrmex echinatior (Panamanian leafcutter ant) (Eukaryotes > Animals > Insects > Hymenoptera)
Genes are placed on KEGG's reference pathway by orthology. The organism may not use every step.
Class: Pathway map

[Deoxyribonucleotide biosynthesis, ADP/GDP/CDP/UDP => dATP/dGTP/dCTP/dUTP (module M00053, complete in this genome)]
Step 1: ADP => dADP. dADP + Thioredoxin disulfide + H2O <=> Thioredoxin + ADP (R02017, EC 1.17.4.1). Catalysed by ribonucleoside-diphosphate reductase subunit M1: 105147572, 105148645; ribonucleoside-diphosphate reductase subunit M2: 105145035.
Step 2: dADP <=> dATP. ATP + dADP <=> ADP + dATP (R01137, EC 2.7.4.6). Catalysed by nucleoside-diphosphate kinase: awd (105144722), 105147240, nmdyn-D7 (105153436); adenylate/nucleoside-diphosphate kinase: 105151561.
Step 3: New starting compound: GDP => dGDP. dGDP + Thioredoxin disulfide + H2O <=> GDP + Thioredoxin (R02019, EC 1.17.4.1). Catalysed by ribonucleoside-diphosphate reductase subunit M1: 105147572, 105148645; ribonucleoside-diphosphate reductase subunit M2: 105145035.
Step 4: dGDP <=> dGTP. ATP + dGDP <=> ADP + dGTP (R01857, EC 2.7.4.6). Catalysed by nucleoside-diphosphate kinase: awd, 105147240, nmdyn-D7; adenylate/nucleoside-diphosphate kinase: 105151561.
Step 5: New starting compound: CDP => dCDP. dCDP + Thioredoxin disulfide + H2O <=> Thioredoxin + CDP (R02024, EC 1.17.4.1). Catalysed by ribonucleoside-diphosphate reductase subunit M1: 105147572, 105148645; ribonucleoside-diphosphate reductase subunit M2: 105145035.
Step 6: dCDP <=> dCTP. ATP + dCDP <=> ADP + dCTP (R02326, EC 2.7.4.6). Catalysed by nucleoside-diphosphate kinase: awd, 105147240, nmdyn-D7; adenylate/nucleoside-diphosphate kinase: 105151561.
Step 7: New starting compound: UDP <=> dUDP. dUDP + Thioredoxin disulfide + H2O <=> Thioredoxin + UDP (R02018, EC 1.17.4.1). Catalysed by ribonucleoside-diphosphate reductase subunit M1: 105147572, 105148645; ribonucleoside-diphosphate reductase subunit M2: 105145035.
Step 8: dUDP <=> dUTP. ATP + dUDP <=> ADP + dUTP (R02331, EC 2.7.4.6). Catalysed by nucleoside-diphosphate kinase: awd, 105147240, nmdyn-D7; adenylate/nucleoside-diphosphate kinase: 105151561.

[Adenine ribonucleotide degradation, AMP => Urate (module M00958, complete in this genome)]
Step 1: AMP => IMP. AMP + H2O <=> IMP + Ammonia (R00181, EC 3.5.4.6). Catalysed by AMP deaminase: AMPdeam (105150484).
Step 2: IMP => Inosine. IMP + H2O <=> Inosine + Orthophosphate (R01126, EC 3.1.3.5). Catalysed by 5'-nucleotidase: Nt5b (105151673); 5'-nucleotidase: 105148681.
Step 3: From the substrate of step 1: AMP => Adenosine. AMP + H2O <=> Adenosine + Orthophosphate (R00183, EC 3.1.3.5). Catalysed by 5'-nucleotidase: Nt5b; 5'-nucleotidase: 105148681.
Step 4: Adenosine => Inosine. Adenosine + H2O <=> Inosine + Ammonia (R01560, EC 3.5.4.4). Catalysed by adenosine deaminase CECR1: 105143928.
Step 5: Inosine <=> Hypoxanthine. Inosine + Orthophosphate <=> Hypoxanthine + alpha-D-Ribose 1-phosphate (R01863, EC 2.4.2.1). Catalysed by purine-nucleoside phosphorylase: 105152966.
Step 6: Hypoxanthine => Xanthine. Hypoxanthine + NAD+ + H2O <=> Xanthine + NADH + H+ (R01768, EC 1.17.1.4). Catalysed by xanthine dehydrogenase/oxidase: ry (105147363), 105150087, 105150088, 105150095. Alternatively: Hypoxanthine + Oxygen + H2O <=> Xanthine + Hydrogen peroxide (R01769, EC 1.17.3.2). Catalysed by xanthine dehydrogenase/oxidase: ry, 105150087, 105150088, 105150095.
Step 7: Xanthine => Urate. Xanthine + NAD+ + H2O <=> Urate + NADH + H+ (R02103, EC 1.17.1.4). Catalysed by xanthine dehydrogenase/oxidase: ry, 105150087, 105150088, 105150095. Alternatively: Xanthine + H2O + Oxygen <=> Urate + Hydrogen peroxide (R02107, EC 1.17.3.2). Catalysed by xanthine dehydrogenase/oxidase: ry, 105150087, 105150088, 105150095.

[Adenine ribonucleotide biosynthesis, IMP => ADP,ATP (module M00049, complete in this genome)]
Step 1: IMP => N6-(1,2-Dicarboxyethyl)-AMP. GTP + IMP + L-Aspartate <=> GDP + Orthophosphate + N6-(1,2-Dicarboxyethyl)-AMP (R01135, EC 6.3.4.4). Catalysed by adenylosuccinate synthase: Adss (105146765).
Step 2: N6-(1,2-Dicarboxyethyl)-AMP => AMP. N6-(1,2-Dicarboxyethyl)-AMP <=> Fumarate + AMP (R01083, EC 4.3.2.2). Catalysed by adenylosuccinate lyase: Adsl (105152088).
Step 3: AMP <=> ADP. ATP + AMP <=> 2 ADP (R00127, EC 2.7.4.3). Catalysed by adenylate kinase: 105149096, Ak2 (105149515), Ak1 (105150237); adenylate kinase: Ak6 (105147472), 105147609; adenylate/nucleoside-diphosphate kinase: 105151561. Alternatively: Nucleoside triphosphate + AMP <=> NDP + ADP (R00333, EC 2.7.4.10). Catalysed by nucleoside-triphosphate--adenylate kinase: Ak3 (105144591).
Step 4: ADP <=> ATP. ATP + NDP <=> ADP + Nucleoside triphosphate (R00331, EC 2.7.4.6). Catalysed by nucleoside-diphosphate kinase: awd, 105147240, nmdyn-D7; adenylate/nucleoside-diphosphate kinase: 105151561.

[Guanine ribonucleotide biosynthesis, IMP => GDP,GTP (module M00050, complete in this genome)]
Step 1: IMP => Xanthosine 5'-phosphate. IMP + NAD+ + H2O <=> Xanthosine 5'-phosphate + NADH + H+ (R01130, EC 1.1.1.205). Catalysed by IMP dehydrogenase: ras (105144093).
Step 2: Xanthosine 5'-phosphate => GMP. ATP + Xanthosine 5'-phosphate + Ammonia <=> AMP + Diphosphate + GMP (R01230, EC 6.3.5.2). Catalysed by GMP synthase (glutamine-hydrolysing): bur (105145780). Alternatively: ATP + Xanthosine 5'-phosphate + L-Glutamine + H2O <=> AMP + Diphosphate + GMP + L-Glutamate (R01231, EC 6.3.5.2). Catalysed by GMP synthase (glutamine-hydrolysing): bur.
Step 3: GMP <=> GDP. ATP + GMP <=> ADP + GDP (R00332, EC 2.7.4.8). Catalysed by guanylate kinase: 105144084.
Step 4: GDP <=> GTP. ATP + GDP <=> ADP + GTP (R00330, EC 2.7.4.6). Catalysed by nucleoside-diphosphate kinase: awd, 105147240, nmdyn-D7; adenylate/nucleoside-diphosphate kinase: 105151561.

[Pyrimidine ribonucleotide biosynthesis, UMP => UDP/UTP,CDP/CTP (module M00052, complete in this genome)]
Step 1: UMP <=> UDP. ATP + UMP <=> ADP + UDP (R00158, EC 2.7.4.14). Catalysed by UMP-CMP kinase: Dak1 (105147315).
Step 2: UDP <=> UTP. ATP + UDP <=> ADP + UTP (R00156, EC 2.7.4.6). Catalysed by nucleoside-diphosphate kinase: awd, 105147240, nmdyn-D7; adenylate/nucleoside-diphosphate kinase: 105151561.
Step 3: UTP => CTP. ATP + UTP + Ammonia <=> ADP + Orthophosphate + CTP (R00571, EC 6.3.4.2). Catalysed by CTP synthase: Ctps (105153465). Alternatively: ATP + UTP + L-Glutamine + H2O <=> ADP + Orthophosphate + CTP + L-Glutamate (R00573, EC 6.3.4.2). Catalysed by CTP synthase: Ctps.
Step 4: CTP <=> CDP. ATP + CDP <=> ADP + CTP (R00570, EC 2.7.4.6). Catalysed by nucleoside-diphosphate kinase: awd, 105147240, nmdyn-D7; adenylate/nucleoside-diphosphate kinase: 105151561.

[Guanine ribonucleotide degradation, GMP => Urate (module M00959, complete in this genome)]
Step 1: GMP => Guanosine. GMP + H2O <=> Guanosine + Orthophosphate (R01227, EC 3.1.3.5). Catalysed by 5'-nucleotidase: Nt5b; 5'-nucleotidase: 105148681.
Step 2: Guanosine <=> Guanine. Guanosine + Orthophosphate <=> Guanine + alpha-D-Ribose 1-phosphate (R02147, EC 2.4.2.1). Catalysed by purine-nucleoside phosphorylase: 105152966.
Step 3: Guanine => Xanthine. Guanine + H2O <=> Xanthine + Ammonia (R01676, EC 3.5.4.3). Catalysed by guanine deaminase: DhpD (105153962).
Step 4: Xanthine => Urate. Reaction R02103 (ry, 105150087, 105150088, 105150095), as in step 7 of module M00958. Alternatively: Reaction R02107 (ry, 105150087, 105150088, 105150095), as in step 7 of module M00958.

[Pyrimidine deoxyribonucleotide biosynthesis, UDP => dTTP (module M00938, partly present)]
Step 1: UDP <=> dUDP. Reaction R02018 (105147572, 105148645, 105145035), as in step 7 of module M00053.
Step 2: dUDP <=> dUTP. Reaction R02331 (awd, 105147240, nmdyn-D7, 105151561), as in step 8 of module M00053.
Step 3: dUTP => dUMP. Reaction R02100. No gene is listed for this step.
Step 4: dUMP => dTMP. dUMP + 5,10-Methylenetetrahydrofolate <=> Dihydrofolate + dTMP (R02101, EC 2.1.1.45). Catalysed by thymidylate synthase: Ts (105153969).
Step 5: dTMP => dTDP. ATP + dTMP <=> ADP + dTDP (R02094, EC 2.7.4.9). Catalysed by dTMP kinase: 105148803.
Step 6: dTDP <=> dTTP. ATP + dTDP <=> ADP + dTTP (R02093, EC 2.7.4.6). Catalysed by nucleoside-diphosphate kinase: awd, 105147240, nmdyn-D7; adenylate/nucleoside-diphosphate kinase: 105151561.

[Further reactions]
* Adenine <=> AMP. AMP + Diphosphate <=> Adenine + 5-Phospho-alpha-D-ribose 1-diphosphate (R00190, EC 2.4.2.7). Catalysed by adenine phosphoribosyltransferase: Aprt (105149295).
* GDP => GMP. GDP + H2O <=> GMP + Orthophosphate (R00328, EC 3.6.1.6). Catalysed by ectonucleoside triphosphate diphosphohydrolase 5/6: 105149168; soluble calcium-activated nucleotidase 1: 105150421.
* GMP => IMP. IMP + Ammonia + NADP+ <=> GMP + NADPH + H+ (R01134, EC 1.7.1.7). Catalysed by GMP reductase: 105147829.
* Deoxyguanosine => dGMP. ATP + Deoxyguanosine <=> ADP + dGMP (R01967, EC 2.7.1.145). Catalysed by deoxynucleoside kinase: dnk (105144858), 105146649.
* dGMP => Deoxyguanosine. dGMP + H2O <=> Deoxyguanosine + Orthophosphate (R01968, EC 3.1.3.5, 3.1.3.89). Catalysed by 5'-nucleotidase: Nt5b; 5'-deoxynucleotidase: 105143569; 5'-nucleotidase: 105148681.
* Deoxyguanosine <=> Guanine. Deoxyguanosine + Orthophosphate <=> Guanine + 2-Deoxy-D-ribose 1-phosphate (R01969, EC 2.4.2.1). Catalysed by purine-nucleoside phosphorylase: 105152966.
* dGMP <=> dGDP. ATP + dGMP <=> ADP + dGDP (R02090, EC 2.7.4.8). Catalysed by guanylate kinase: 105144084.
* UMP => Uridine. UMP + H2O <=> Uridine + Orthophosphate (R00963, EC 3.1.3.5). Catalysed by 5'-nucleotidase: Nt5b; 5'-nucleotidase: 105148681.
* Uridine => UMP. ATP + Uridine <=> ADP + UMP (R00964, EC 2.7.1.48). Catalysed by uridine kinase: Uck (105149636), 105154178.
* Uridine => UMP. GTP + Uridine <=> GDP + UMP (R00968, EC 2.7.1.48). Catalysed by uridine kinase: Uck, 105154178.
* Uridine <=> Uracil. Uridine + Orthophosphate <=> Uracil + alpha-D-Ribose 1-phosphate (R01876, EC 2.4.2.3). Catalysed by uridine phosphorylase: 105153700.
* CMP => Cytidine. CMP + H2O <=> Cytidine + Orthophosphate (R00511, EC 3.1.3.5, 3.1.3.91). Catalysed by 5'-nucleotidase: Nt5b; 5'-nucleotidase: 105148681; 7-methylguanosine nucleotidase: 105153958.
* Cytidine => CMP. ATP + Cytidine <=> ADP + CMP (R00513, EC 2.7.1.48). Catalysed by uridine kinase: Uck, 105154178.
* CMP <=> CDP. ATP + CMP <=> ADP + CDP (R00512, EC 2.7.4.14). Catalysed by UMP-CMP kinase: Dak1.
* Cytidine => CMP. GTP + Cytidine <=> GDP + CMP (R00517, EC 2.7.1.48). Catalysed by uridine kinase: Uck, 105154178.
* Cytidine => Uridine. Cytidine + H2O <=> Uridine + Ammonia (R01878, EC 3.5.4.5). Catalysed by cytidine deaminase: 105152847.
* dCMP => dUMP. dCMP + H2O <=> dUMP + Ammonia (R01663, EC 3.5.4.12). Catalysed by dCMP deaminase: 105146060.
* dUMP => dUDP. ATP + dUMP <=> ADP + dUDP (R02098, EC 2.7.4.9). Catalysed by dTMP kinase: 105148803.
* dUMP => Deoxyuridine. dUMP + H2O <=> Deoxyuridine + Orthophosphate (R02102, EC 3.1.3.5, 3.1.3.89). Catalysed by 5'-nucleotidase: Nt5b; 5'-deoxynucleotidase: 105143569; 5'-nucleotidase: 105148681.
* Deoxyuridine => dUMP. ATP + Deoxyuridine <=> ADP + dUMP (R02099, EC 2.7.1.145). Catalysed by deoxynucleoside kinase: dnk, 105146649.
* dCMP => Deoxycytidine. dCMP + H2O <=> Deoxycytidine + Orthophosphate (R01664, EC 3.1.3.5, 3.1.3.89). Catalysed by 5'-nucleotidase: Nt5b; 5'-deoxynucleotidase: 105143569; 5'-nucleotidase: 105148681.
* Deoxycytidine => dCMP. ATP + Deoxycytidine <=> ADP + dCMP (R01666, EC 2.7.1.145). Catalysed by deoxynucleoside kinase: dnk, 105146649.
* dCMP <=> dCDP. ATP + dCMP <=> ADP + dCDP (R01665, EC 2.7.4.14). Catalysed by UMP-CMP kinase: Dak1.
* Deoxycytidine => Deoxyuridine. Deoxycytidine + H2O <=> Deoxyuridine + Ammonia (R02485, EC 3.5.4.5). Catalysed by cytidine deaminase: 105152847.
* dTMP => Thymidine. dTMP + H2O <=> Thymidine + Orthophosphate (R01569, EC 3.1.3.5, 3.1.3.89). Catalysed by 5'-nucleotidase: Nt5b; 5'-deoxynucleotidase: 105143569; 5'-nucleotidase: 105148681.
* Thymidine => dTMP. ATP + Thymidine <=> ADP + dTMP (R01567, EC 2.7.1.145). Catalysed by deoxynucleoside kinase: dnk, 105146649.
* Adenosine <=> AMP. ATP + Adenosine <=> ADP + AMP (R00185, EC 2.7.1.20). Catalysed by adenosine kinase: Adk2 (105143395), 105148481.
* Adenosine <=> Adenine. Adenosine + Orthophosphate <=> Adenine + alpha-D-Ribose 1-phosphate (R01561, EC 2.4.2.1). Catalysed by purine-nucleoside phosphorylase: 105152966.
* Xanthosine 5'-phosphate => Xanthosine. Xanthosine 5'-phosphate + H2O <=> Xanthosine + Orthophosphate (R02719, EC 3.1.3.5). Catalysed by 5'-nucleotidase: Nt5b; 5'-nucleotidase: 105148681.
* Xanthosine <=> Xanthine. Xanthosine + Orthophosphate <=> Xanthine + alpha-D-Ribose 1-phosphate (R02297, EC 2.4.2.1). Catalysed by purine-nucleoside phosphorylase: 105152966.
* ATP => ADP. ATP + H2O <=> ADP + Orthophosphate (R00086, EC 3.6.1.15). Catalysed by nucleoside-triphosphatase: 105150645.
* XTP => Xanthosine 5'-phosphate. XTP + H2O <=> Xanthosine 5'-phosphate + Diphosphate (R02720, EC 3.6.1.66). Catalysed by XTP/dITP diphosphohydrolase: 105146993.
* dIDP <=> dITP. ATP + dIDP <=> ADP + dITP (R03530, EC 2.7.4.6). Catalysed by nucleoside-diphosphate kinase: awd, 105147240, nmdyn-D7; adenylate/nucleoside-diphosphate kinase: 105151561.
* dITP => 2'-Deoxyinosine 5'-phosphate. dITP + H2O <=> 2'-Deoxyinosine 5'-phosphate + Diphosphate (R03531, EC 3.6.1.66). Catalysed by XTP/dITP diphosphohydrolase: 105146993.
* 2'-Deoxyinosine 5'-phosphate => Deoxyinosine. 2'-Deoxyinosine 5'-phosphate + H2O <=> Deoxyinosine + Orthophosphate (R12958, EC 3.1.3.5, 3.1.3.89). Catalysed by 5'-nucleotidase: Nt5b; 5'-deoxynucleotidase: 105143569; 5'-nucleotidase: 105148681.
* Deoxyinosine <=> Hypoxanthine. Deoxyinosine + Orthophosphate <=> Hypoxanthine + 2-Deoxy-D-ribose 1-phosphate (R02748, EC 2.4.2.1). Catalysed by purine-nucleoside phosphorylase: 105152966.
* IDP <=> ITP. ATP + IDP <=> ADP + ITP (R00722, EC 2.7.4.6). Catalysed by nucleoside-diphosphate kinase: awd, 105147240, nmdyn-D7; adenylate/nucleoside-diphosphate kinase: 105151561.
* IDP => IMP. IDP + H2O <=> IMP + Orthophosphate (R00961, EC 3.6.1.6). Catalysed by ectonucleoside triphosphate diphosphohydrolase 5/6: 105149168; soluble calcium-activated nucleotidase 1: 105150421.
* dAMP <=> dADP. ATP + dAMP <=> ADP + dADP (R01547, EC 2.7.4.3). Catalysed by adenylate kinase: 105149096, Ak2, Ak1; adenylate kinase: Ak6, 105147609; adenylate/nucleoside-diphosphate kinase: 105151561.
* dAMP => Deoxyadenosine. dAMP + H2O <=> Deoxyadenosine + Orthophosphate (R02088, EC 3.1.3.5, 3.1.3.89). Catalysed by 5'-nucleotidase: Nt5b; 5'-deoxynucleotidase: 105143569; 5'-nucleotidase: 105148681.
* Deoxyadenosine => dAMP. ATP + Deoxyadenosine <=> ADP + dAMP (R02089, EC 2.7.1.145). Catalysed by deoxynucleoside kinase: dnk, 105146649.
* Deoxyadenosine => Deoxyinosine. Deoxyadenosine + H2O <=> Deoxyinosine + Ammonia (R02556, EC 3.5.4.4). Catalysed by adenosine deaminase CECR1: 105143928.
* Deoxyadenosine <=> Adenine. Deoxyadenosine + Orthophosphate <=> Adenine + 2-Deoxy-D-ribose 1-phosphate (R02557, EC 2.4.2.1). Catalysed by purine-nucleoside phosphorylase: 105152966.

[Modules complete in this genome]
* Adenine ribonucleotide biosynthesis, IMP => ADP,ATP (M00049)
* Guanine ribonucleotide biosynthesis, IMP => GDP,GTP (M00050)
* Pyrimidine ribonucleotide biosynthesis, UMP => UDP/UTP,CDP/CTP (M00052)
* Deoxyribonucleotide biosynthesis, ADP/GDP/CDP/UDP => dATP/dGTP/dCTP/dUTP (M00053)
* Guanine ribonucleotide degradation, GMP => Urate (M00959)
* Adenine ribonucleotide degradation, AMP => Urate (M00958)
